Butanoate metabolism in Roseburia inulinivorans (metagenomic species pangenome msp_0072)
Subsystem of Gut microbiome atlas model msp_0072, a genome-scale metabolic model of Roseburia inulinivorans (metagenomic species pangenome msp_0072). It holds 10 reactions.
The model file names no subsystems; reactions are grouped by the subsystem or pathway that their identifiers have in BiGG, VMH, KEGG or MetaCyc, so a group may be only a fragment of its pathway.

- NAD + CoA + Butanal => NADH + H+ + Butyryl-CoA in the cytosol. butyraldehyde:NAD+ oxidoreductase (CoA-acetylating) (EC 1.2.1.10, 1.2.1.57), no gene assigned.
- Phosphate + H+ + Butyryl-CoA <=> CoA + Butanoylphosphate in the cytosol. Butanoyl-CoA:orthophosphate butanoyltransferase (EC 2.3.1.19), no gene assigned.
- Acetate + Butyryl-CoA => Acetyl-CoA + Butyrate in the cytosol. Butanoyl-CoA:acetate CoA-transferase (EC 2.8.3.8), no gene assigned.
- Acetyl-CoA + 4-Hydroxybutanoate <=> Acetate + 4-Hydroxybutyryl-CoA in the cytosol. acetyl-CoA: 4-hydroxybutanoate CoA transferase (EC 2.8.3.-), no gene assigned.
- 4-Hydroxybutyryl-CoA <=> H2O + 3-Butenoyl-CoA in the cytosol. 4-hydroxybutyryl-CoA dehydratase (EC 4.2.1.120), no gene assigned.
- 3-Butenoyl-CoA <=> Crotonyl-CoA in the cytosol. Vinylacetyl-CoA delta3-delta2-isomerase (EC 5.3.3.3), no gene assigned.
- NADH + H+ + 4-Oxobutanoate => NAD + 4-Hydroxybutanoate in the cytosol. 4-Hydroxybutanoate:NAD+ oxidoreductase (EC 1.1.1.61), no gene assigned.
- NAD + BDOH <=> NADH + H+ + ACTN in the cytosol. (R,R)-Butane-2,3-diol:NAD+ oxidoreductase (EC 1.1.1.4), no gene assigned.
- NADH + H+ + ACTN => NAD + (S,S)-2,3-Butanediol in the cytosol. (S,S)-Butane-2,3-diol:NAD+ oxidoreductase (EC 1.1.1.76), no gene assigned.
- H2O + NAD + 3-Butyn-1-al => NADH + 2 H+ + 3-Butynoate in the cytosol. 3-Butyn-1-al:NAD+ oxidoreductase (EC 1.2.1.3), no gene assigned.